One subsystem of 1316409.3 (emmamglass/PATHGENN), a genome-scale metabolic model of Streptococcus sp. HSISB1: 9 reactions and 8 genes.
The model file names no subsystems; reactions are grouped by the subsystem or pathway that their identifiers have in BiGG, VMH, KEGG or MetaCyc, so a group may be only a fragment of its pathway.
Identifiers like lbj:LBJ_1632 are KEGG genes, often of other species, which seem to stand in for this genome's matching genes.

1. Phsophatidyl-L-serine carboxy-lyase, EC 4.1.1.65
   ps_BS + H+ ⇌ CO2 + Phosphatidylethanolamine  (cytosol)
   Genes: lbj:LBJ_1632 or lbl:LBL_1850

2. Glycerophosphodiester phosphodiesterase (Glycerophosphoethanolamine), EC 3.1.4.2, 3.1.4.46
   Glycerophosphoethanolamine + H2O → Aminoethanol + H+ + Glycerol-3-phosphate  (cytosol)
   Genes: slu:KE3_1731

3. 1.1.1.8-RXN, EC 1.1.1.94
   Glycerol-3-phosphate + NAD ⇌ NADH + H+ + Glycerone-phosphate  (cytosol)
   Genes: sif:Sinf_1834

4. Glycerol-3-Phosphate Dehydrogenase (Nad(P)+)-(Nadp), EC 1.1.1.94
   NADP + Glycerol-3-phosphate ⇌ NADPH + H+ + Glycerone-phosphate  (cytosol)
   Genes: sif:Sinf_1834

5. CDPdiacylglycerol:sn-glycerol-3-phosphate 3-phosphatidyltransferase, EC 2.7.8.5
   Glycerol-3-phosphate + CDP-diacylglycerol ⇌ Phosphatidylglycerophosphate + CMP + H+  (cytosol)
   Genes: slu:KE3_2030

6. CTP:sn-glycerol-3-phosphate cytidylyltransferase, EC 2.7.7.39
   CTP + Glycerol-3-phosphate ⇌ CDPglycerol + PPi  (cytosol)

7. Sn-Glycero-3-Phosphocholine Glycerophosphohydrolase, EC 3.1.4.2, 3.1.4.46
   Glycerophosphocholine + H2O → Choline + H+ + Glycerol-3-phosphate  (cytosol)
   Genes: slu:KE3_1731

8. cardiolipin synthase, EC 2.7.8.-
   2 Phosphatidylglycerol ⇌ Cardiolipin + Glycerol  (cytosol)
   Genes: slu:KE3_1040 or anr:Ana3638_18280

9. CTP:phosphatidate cytidyltransferase, EC 2.7.7.41
   CTP + 1,2-diacyl-sn-glycerol 3-phosphate ⇌ CDP-diacylglycerol + PPi  (cytosol)
   Genes: sif:Sinf_0212

Genes: lbj:LBJ_1632, lbl:LBL_1850, sif:Sinf_1834, slu:KE3_1731, slu:KE3_1040, anr:Ana3638_18280, sif:Sinf_0212, slu:KE3_2030

Subsystem: Glycerophospholipid metabolism